146827.6 (emmamglass/ProbioticsAndWomensHealth): Arachidonic acid metabolism
Organism: Corynebacterium simulans
4 reactions and 1 gene.
The model file names no subsystems; reactions are grouped by the subsystem or pathway that their identifiers have in BiGG, VMH, KEGG or MetaCyc, so a group may be only a fragment of its pathway.
Identifiers like sch:Sphch_3450 are KEGG genes, often of other species, which seem to stand in for this genome's matching genes.

1. 5,6-EET hydrolase, EC 3.3.2.10
   5,6-DHET => 5,6-EET + H2O  (cytosol)
   Genes: sch:Sphch_3450

2. 11,12-EET hydrolase, EC 3.3.2.10
   11,12-DHET => 11,12-EET + H2O  (cytosol)
   Genes: sch:Sphch_3450

3. 8,9-EET hydrolase, EC 3.3.2.10
   8,9-DHET => 8,9-EET + H2O  (cytosol)
   Genes: sch:Sphch_3450

4. 14,15-EET hydrolase, EC 3.3.2.10
   14,15-DHET => 14,15-EET + H2O  (cytosol)
   Genes: sch:Sphch_3450